One subsystem of Lreu_LR9 (Lactobacillus_reuteri_MM41A_GEM), a genome-scale metabolic model of Limosilactobacillus reuteri: 6 reactions and 12 genes.
The model file names no subsystems; reactions are grouped by the subsystem or pathway that their identifiers have in BiGG, VMH, KEGG or MetaCyc, so a group may be only a fragment of its pathway.

1. D-serine dehydrogenase
   NADP+ + D-Serine ⇌ 2-Aminomalonate semialdehyde + H+ + NADPH  (cytosol)
   Genes: DKZ35_05850
   Rhea 30107, 30108; MetaNetX MNXR97797

2. L-serine dehydrogenase, EC 1.1.1.276
   NADP+ + L-Serine ⇌ 2-Aminomalonate semialdehyde + H+ + NADPH  (cytosol)
   Genes: DKZ35_05850
   Rhea 21596, 21597; KEGG R06126; MetaNetX MNXR101242

3. Glycine hydroxymethyltransferase, reversible, EC 2.1.2.1
   L-Serine + 5,6,7,8-Tetrahydrofolate ⇌ Glycine + H2O + 5,10-Methylenetetrahydrofolate  (cytosol)
   Genes: DKZ35_01735 or DKZ35_09425
   Rhea 15481, 15482; KEGG R00945; MetaNetX MNXR100142

4. Glycerate kinase, EC 2.7.1.165, 2.7.1.31
   ATP + (R)-Glycerate → D-Glycerate 2-phosphate + ADP + H+  (cytosol)
   Genes: DKZ35_00230
   Rhea 27377, 27378; KEGG R08572; MetaNetX MNXR100329

5. L-serine deaminase, EC 4.3.1.15, 4.3.1.17, 4.3.1.19
   L-Serine → Ammonium + Pyruvate  (cytosol)
   Genes: (DKZ35_08255 and DKZ35_08260) or (b3708_missing or b1814_missing or b4471_missing or DKZ35_08255 or b3117_missing)
   Rhea 19169, 19170; KEGG R00220, R00223; MetaNetX MNXR104339

6. L-threonine dehydrogenase, EC 1.1.1.103
   NAD+ + L-Threonine → L-2-Amino-3-oxobutanoate + H+ + NADH  (cytosol)
   Genes: DKZ35_03895 or DKZ35_01550
   Rhea 13161, 13162; KEGG R01465; MetaNetX MNXR103402

Subsystem: Glycine and Serine Metabolism